A KEGG organism pathway
Organism: Algicella marina (Prokaryotes > Bacteria > Alphaproteobacteria > Algicella)
Projected from a reference pathway through KEGG orthologs, so not all of it need apply to this organism.

Reaction sequence 1
1. Acetyl-[acyl-carrier protein] + Malonyl-[acyl-carrier protein] => Acetoacetyl-[acp]. Acetyl-[acyl-carrier protein] + Malonyl-[acyl-carrier protein] <=> Acetoacetyl-[acp] + CO2 + Acyl-carrier protein (R04355, EC 2.3.1.179, 2.3.1.41). Catalysed by 3-oxoacyl-[acyl-carrier-protein] synthase I: fabB (GO499_18130); 3-oxoacyl-[acyl-carrier-protein] synthase II: fabF (GO499_04740).
2. Acetoacetyl-[acp] => (3R)-3-Hydroxybutanoyl-[acyl-carrier protein]. (3R)-3-Hydroxybutanoyl-[acyl-carrier protein] + NADP+ <=> Acetoacetyl-[acp] + NADPH + H+ (R04533, EC 1.1.1.100). Catalysed by 3-oxoacyl-[acyl-carrier protein] reductase: fabG (GO499_04720), GO499_05255, GO499_09480, GO499_14880.
3. (3R)-3-Hydroxybutanoyl-[acyl-carrier protein] => But-2-enoyl-[acyl-carrier protein]. (3R)-3-Hydroxybutanoyl-[acyl-carrier protein] <=> But-2-enoyl-[acyl-carrier protein] + H2O (R04428, EC 4.2.1.59). Catalysed by 3-hydroxyacyl-[acyl-carrier protein] dehydratase / trans-2-decenoyl-[acyl-carrier protein] isomerase: fabA (GO499_18125); 3-hydroxyacyl-[acyl-carrier-protein] dehydratase: fabZ (GO499_05685).
4. But-2-enoyl-[acyl-carrier protein] => Butyryl-[acp]. Butyryl-[acp] + NAD+ <=> But-2-enoyl-[acyl-carrier protein] + NADH + H+ (R04429, EC 1.3.1.9). Catalysed by enoyl-[acyl-carrier protein] reductase I: fabI (GO499_07085), GO499_18135. Alternatively: Butyryl-[acp] + NADP+ <=> But-2-enoyl-[acyl-carrier protein] + NADPH + H+ (R04430, EC 1.3.1.10). Catalysed by enoyl-[acyl-carrier protein] reductase I: fabI, GO499_18135.
5. Butyryl-[acp] + Malonyl-[acyl-carrier protein] => 3-Oxohexanoyl-[acp]. Butyryl-[acp] + Malonyl-[acyl-carrier protein] <=> 3-Oxohexanoyl-[acp] + CO2 + Acyl-carrier protein (R04952, EC 2.3.1.179, 2.3.1.41). Catalysed by 3-oxoacyl-[acyl-carrier-protein] synthase I: fabB; 3-oxoacyl-[acyl-carrier-protein] synthase II: fabF.
6. 3-Oxohexanoyl-[acp] => (3R)-3-Hydroxyhexanoyl-[acyl-carrier protein]. (3R)-3-Hydroxyhexanoyl-[acyl-carrier protein] + NADP+ <=> 3-Oxohexanoyl-[acp] + NADPH + H+ (R04953, EC 1.1.1.100). Catalysed by 3-oxoacyl-[acyl-carrier protein] reductase: fabG, GO499_05255, GO499_09480, GO499_14880.
7. (3R)-3-Hydroxyhexanoyl-[acyl-carrier protein] => trans-Hex-2-enoyl-[acp]. (3R)-3-Hydroxyhexanoyl-[acyl-carrier protein] <=> trans-Hex-2-enoyl-[acp] + H2O (R04954, EC 4.2.1.59). Catalysed by 3-hydroxyacyl-[acyl-carrier protein] dehydratase / trans-2-decenoyl-[acyl-carrier protein] isomerase: fabA; 3-hydroxyacyl-[acyl-carrier-protein] dehydratase: fabZ.
8. trans-Hex-2-enoyl-[acp] => Hexanoyl-[acp]. Hexanoyl-[acp] + NAD+ <=> trans-Hex-2-enoyl-[acp] + NADH + H+ (R04955, EC 1.3.1.9). Catalysed by enoyl-[acyl-carrier protein] reductase I: fabI, GO499_18135. Alternatively: Hexanoyl-[acp] + NADP+ <=> trans-Hex-2-enoyl-[acp] + NADPH + H+ (R04956, EC 1.3.1.10). Catalysed by enoyl-[acyl-carrier protein] reductase I: fabI, GO499_18135.
9. Hexanoyl-[acp] + Malonyl-[acyl-carrier protein] => 3-Oxooctanoyl-[acp]. Hexanoyl-[acp] + Malonyl-[acyl-carrier protein] <=> 3-Oxooctanoyl-[acp] + CO2 + Acyl-carrier protein (R04957, EC 2.3.1.179, 2.3.1.41). Catalysed by 3-oxoacyl-[acyl-carrier-protein] synthase I: fabB; 3-oxoacyl-[acyl-carrier-protein] synthase II: fabF.
10. 3-Oxooctanoyl-[acp] => (3R)-3-Hydroxyoctanoyl-[acyl-carrier protein]. (3R)-3-Hydroxyoctanoyl-[acyl-carrier protein] + NADP+ <=> 3-Oxooctanoyl-[acp] + NADPH + H+ (R04536, EC 1.1.1.100). Catalysed by 3-oxoacyl-[acyl-carrier protein] reductase: fabG, GO499_05255, GO499_09480, GO499_14880.
11. (3R)-3-Hydroxyoctanoyl-[acyl-carrier protein] => trans-Oct-2-enoyl-[acp]. (3R)-3-Hydroxyoctanoyl-[acyl-carrier protein] <=> trans-Oct-2-enoyl-[acp] + H2O (R04537, EC 4.2.1.59). Catalysed by 3-hydroxyacyl-[acyl-carrier protein] dehydratase / trans-2-decenoyl-[acyl-carrier protein] isomerase: fabA; 3-hydroxyacyl-[acyl-carrier-protein] dehydratase: fabZ.
12. trans-Oct-2-enoyl-[acp] => Octanoyl-[acp]. Octanoyl-[acp] + NAD+ <=> trans-Oct-2-enoyl-[acp] + NADH + H+ (R04958, EC 1.3.1.9). Catalysed by enoyl-[acyl-carrier protein] reductase I: fabI, GO499_18135. Alternatively: Octanoyl-[acp] + NADP+ <=> trans-Oct-2-enoyl-[acp] + NADPH + H+ (R04959, EC 1.3.1.10). Catalysed by enoyl-[acyl-carrier protein] reductase I: fabI, GO499_18135.
13. Octanoyl-[acp] + Malonyl-[acyl-carrier protein] => 3-Oxodecanoyl-[acp]. Octanoyl-[acp] + Malonyl-[acyl-carrier protein] <=> 3-Oxodecanoyl-[acp] + CO2 + Acyl-carrier protein (R04960, EC 2.3.1.179, 2.3.1.41). Catalysed by 3-oxoacyl-[acyl-carrier-protein] synthase I: fabB; 3-oxoacyl-[acyl-carrier-protein] synthase II: fabF.
14. 3-Oxodecanoyl-[acp] => (3R)-3-Hydroxydecanoyl-[acyl-carrier protein]. (3R)-3-Hydroxydecanoyl-[acyl-carrier protein] + NADP+ <=> 3-Oxodecanoyl-[acp] + NADPH (R04534, EC 1.1.1.100). Catalysed by 3-oxoacyl-[acyl-carrier protein] reductase: fabG, GO499_05255, GO499_09480, GO499_14880.
15. (3R)-3-Hydroxydecanoyl-[acyl-carrier protein] => trans-Dec-2-enoyl-[acp]. (3R)-3-Hydroxydecanoyl-[acyl-carrier protein] <=> trans-Dec-2-enoyl-[acp] + H2O (R04535, EC 4.2.1.59). Catalysed by 3-hydroxyacyl-[acyl-carrier protein] dehydratase / trans-2-decenoyl-[acyl-carrier protein] isomerase: fabA; 3-hydroxyacyl-[acyl-carrier-protein] dehydratase: fabZ.
16. trans-Dec-2-enoyl-[acp] => Decanoyl-[acp]. Decanoyl-[acp] + NAD+ <=> trans-Dec-2-enoyl-[acp] + NADH + H+ (R04961, EC 1.3.1.9). Catalysed by enoyl-[acyl-carrier protein] reductase I: fabI, GO499_18135. Alternatively: Decanoyl-[acp] + NADP+ <=> trans-Dec-2-enoyl-[acp] + NADPH + H+ (R04962, EC 1.3.1.10). Catalysed by enoyl-[acyl-carrier protein] reductase I: fabI, GO499_18135.
17. Decanoyl-[acp] + Malonyl-[acyl-carrier protein] => 3-Oxododecanoyl-[acp]. Decanoyl-[acp] + Malonyl-[acyl-carrier protein] <=> 3-Oxododecanoyl-[acp] + CO2 + Acyl-carrier protein (R04963, EC 2.3.1.179, 2.3.1.41). Catalysed by 3-oxoacyl-[acyl-carrier-protein] synthase I: fabB; 3-oxoacyl-[acyl-carrier-protein] synthase II: fabF.
18. 3-Oxododecanoyl-[acp] => (3R)-3-Hydroxydodecanoyl-[acyl-carrier protein]. (3R)-3-Hydroxydodecanoyl-[acyl-carrier protein] + NADP+ <=> 3-Oxododecanoyl-[acp] + NADPH + H+ (R04964, EC 1.1.1.100). Catalysed by 3-oxoacyl-[acyl-carrier protein] reductase: fabG, GO499_05255, GO499_09480, GO499_14880.
19. (3R)-3-Hydroxydodecanoyl-[acyl-carrier protein] => trans-Dodec-2-enoyl-[acp]. (3R)-3-Hydroxydodecanoyl-[acyl-carrier protein] <=> trans-Dodec-2-enoyl-[acp] + H2O (R04965, EC 4.2.1.59). Catalysed by 3-hydroxyacyl-[acyl-carrier protein] dehydratase / trans-2-decenoyl-[acyl-carrier protein] isomerase: fabA; 3-hydroxyacyl-[acyl-carrier-protein] dehydratase: fabZ.
20. trans-Dodec-2-enoyl-[acp] => Dodecanoyl-[acyl-carrier protein]. Dodecanoyl-[acyl-carrier protein] + NAD+ <=> trans-Dodec-2-enoyl-[acp] + NADH + H+ (R04724, EC 1.3.1.9). Catalysed by enoyl-[acyl-carrier protein] reductase I: fabI, GO499_18135. Alternatively: Dodecanoyl-[acyl-carrier protein] + NADP+ <=> trans-Dodec-2-enoyl-[acp] + NADPH + H+ (R04725, EC 1.3.1.10). Catalysed by enoyl-[acyl-carrier protein] reductase I: fabI, GO499_18135.
21. Dodecanoyl-[acyl-carrier protein] + Malonyl-[acyl-carrier protein] => 3-Oxotetradecanoyl-[acp]. Dodecanoyl-[acyl-carrier protein] + Malonyl-[acyl-carrier protein] <=> 3-Oxotetradecanoyl-[acp] + CO2 + Acyl-carrier protein (R04726, EC 2.3.1.179, 2.3.1.41). Catalysed by 3-oxoacyl-[acyl-carrier-protein] synthase I: fabB; 3-oxoacyl-[acyl-carrier-protein] synthase II: fabF.
22. 3-Oxotetradecanoyl-[acp] => (3R)-3-Hydroxytetradecanoyl-[acyl-carrier protein]. (3R)-3-Hydroxytetradecanoyl-[acyl-carrier protein] + NADP+ <=> 3-Oxotetradecanoyl-[acp] + NADPH + H+ (R04566, EC 1.1.1.100). Catalysed by 3-oxoacyl-[acyl-carrier protein] reductase: fabG, GO499_05255, GO499_09480, GO499_14880.
23. (3R)-3-Hydroxytetradecanoyl-[acyl-carrier protein] => trans-Tetradec-2-enoyl-[acp]. (3R)-3-Hydroxytetradecanoyl-[acyl-carrier protein] <=> trans-Tetradec-2-enoyl-[acp] + H2O (R04568, EC 4.2.1.59). Catalysed by 3-hydroxyacyl-[acyl-carrier protein] dehydratase / trans-2-decenoyl-[acyl-carrier protein] isomerase: fabA; 3-hydroxyacyl-[acyl-carrier-protein] dehydratase: fabZ.
24. trans-Tetradec-2-enoyl-[acp] => Tetradecanoyl-[acp]. Tetradecanoyl-[acp] + NAD+ <=> trans-Tetradec-2-enoyl-[acp] + NADH + H+ (R04966, EC 1.3.1.9). Catalysed by enoyl-[acyl-carrier protein] reductase I: fabI, GO499_18135. Alternatively: Tetradecanoyl-[acp] + NADP+ <=> trans-Tetradec-2-enoyl-[acp] + NADPH + H+ (R04967, EC 1.3.1.10). Catalysed by enoyl-[acyl-carrier protein] reductase I: fabI, GO499_18135.
25. Tetradecanoyl-[acp] + Malonyl-[acyl-carrier protein] => 3-Oxohexadecanoyl-[acp]. Tetradecanoyl-[acp] + Malonyl-[acyl-carrier protein] <=> 3-Oxohexadecanoyl-[acp] + CO2 + Acyl-carrier protein (R04968, EC 2.3.1.179, 2.3.1.41). Catalysed by 3-oxoacyl-[acyl-carrier-protein] synthase I: fabB; 3-oxoacyl-[acyl-carrier-protein] synthase II: fabF.
26. 3-Oxohexadecanoyl-[acp] => (3R)-3-Hydroxypalmitoyl-[acyl-carrier protein]. (3R)-3-Hydroxypalmitoyl-[acyl-carrier protein] + NADP+ <=> 3-Oxohexadecanoyl-[acp] + NADPH + H+ (R04543, EC 1.1.1.100). Catalysed by 3-oxoacyl-[acyl-carrier protein] reductase: fabG, GO499_05255, GO499_09480, GO499_14880.
27. (3R)-3-Hydroxypalmitoyl-[acyl-carrier protein] => trans-Hexadec-2-enoyl-[acp]. (3R)-3-Hydroxypalmitoyl-[acyl-carrier protein] <=> trans-Hexadec-2-enoyl-[acp] + H2O (R04544, EC 4.2.1.59). Catalysed by 3-hydroxyacyl-[acyl-carrier protein] dehydratase / trans-2-decenoyl-[acyl-carrier protein] isomerase: fabA; 3-hydroxyacyl-[acyl-carrier-protein] dehydratase: fabZ.
28. trans-Hexadec-2-enoyl-[acp] => Hexadecanoyl-[acp]. Hexadecanoyl-[acp] + NAD+ <=> trans-Hexadec-2-enoyl-[acp] + NADH + H+ (R04969, EC 1.3.1.9). Catalysed by enoyl-[acyl-carrier protein] reductase I: fabI, GO499_18135. Alternatively: Hexadecanoyl-[acp] + NADP+ <=> trans-Hexadec-2-enoyl-[acp] + NADPH + H+ (R04970, EC 1.3.1.10). Catalysed by enoyl-[acyl-carrier protein] reductase I: fabI, GO499_18135.

Reaction sequence 2 (genes listed for only part of it)
1. Acetyl-CoA => Malonyl-CoA. ATP + Acetyl-CoA + HCO3- <=> ADP + Orthophosphate + Malonyl-CoA (R00742, EC 6.4.1.2). Catalysed by acetyl-CoA carboxylase, biotin carboxylase subunit: accC (GO499_05525); acetyl-CoA carboxylase carboxyl transferase subunit alpha: GO499_18680; acetyl-CoA carboxylase carboxyl transferase subunit beta: GO499_17615; acetyl-CoA carboxylase biotin carboxyl carrier protein: accB (GO499_05530).
2. Malonyl-CoA => Malonyl-[acyl-carrier protein]. Malonyl-CoA + Acyl-carrier protein <=> CoA + Malonyl-[acyl-carrier protein] (R01626, EC 2.3.1.39). Catalysed by [acyl-carrier-protein] S-malonyltransferase: fabD (GO499_04715).
3. From the substrate of step 1: Acetyl-CoA => Acetyl-[acyl-carrier protein]. Reaction R01624. No gene is listed for this step.
4. Acetyl-[acyl-carrier protein] + Malonyl-[acyl-carrier protein] => Acetoacetyl-[acp]. Reaction R04355 (fabB, fabF), as in step 1 of reaction sequence 1.
* Alternative to steps 3-4: Acetyl-CoA + Malonyl-[acyl-carrier protein] => Acetoacetyl-[acp]. Acetyl-CoA + Malonyl-[acyl-carrier protein] <=> Acetoacetyl-[acp] + CoA + CO2 (R10707, EC 2.3.1.180). Catalysed by 3-oxoacyl-[acyl-carrier-protein] synthase III: fabH (GO499_03225).

Reaction sequence 3 (genes listed for only part of it)
1. Palmitoyl-CoA => trans-Hexadec-2-enoyl-CoA. Palmitoyl-CoA + FAD <=> trans-Hexadec-2-enoyl-CoA + FADH2 (R01279, EC 1.3.8.7). Catalysed by acyl-CoA dehydrogenase: GO499_02505, GO499_06425.
2. trans-Hexadec-2-enoyl-CoA <=> (S)-3-Hydroxyhexadecanoyl-CoA. (S)-3-Hydroxyhexadecanoyl-CoA <=> trans-Hexadec-2-enoyl-CoA + H2O (R04738, EC 4.2.1.17). Catalysed by 3-hydroxyacyl-CoA dehydrogenase / enoyl-CoA hydratase / 3-hydroxybutyryl-CoA epimerase: GO499_10375.
3. (S)-3-Hydroxyhexadecanoyl-CoA <=> 3-Oxopalmitoyl-CoA. (S)-3-Hydroxyhexadecanoyl-CoA + NAD+ <=> 3-Oxopalmitoyl-CoA + NADH + H+ (R04737, EC 1.1.1.35). Catalysed by 3-hydroxyacyl-CoA dehydrogenase / enoyl-CoA hydratase / 3-hydroxybutyryl-CoA epimerase: GO499_10375.
4. 3-Oxopalmitoyl-CoA <=> Tetradecanoyl-CoA + Acetyl-CoA. Reaction R03991. No gene is listed for this step.
5. Tetradecanoyl-CoA => trans-Tetradec-2-enoyl-CoA. Tetradecanoyl-CoA + FAD <=> trans-Tetradec-2-enoyl-CoA + FADH2 (R03990, EC 1.3.8.7). Catalysed by acyl-CoA dehydrogenase: GO499_02505, GO499_06425.
6. trans-Tetradec-2-enoyl-CoA <=> (S)-3-Hydroxytetradecanoyl-CoA. (S)-3-Hydroxytetradecanoyl-CoA <=> trans-Tetradec-2-enoyl-CoA + H2O (R04740, EC 4.2.1.17). Catalysed by 3-hydroxyacyl-CoA dehydrogenase / enoyl-CoA hydratase / 3-hydroxybutyryl-CoA epimerase: GO499_10375.
7. (S)-3-Hydroxytetradecanoyl-CoA <=> 3-Oxotetradecanoyl-CoA. (S)-3-Hydroxytetradecanoyl-CoA + NAD+ <=> 3-Oxotetradecanoyl-CoA + NADH (R04739, EC 1.1.1.35). Catalysed by 3-hydroxyacyl-CoA dehydrogenase / enoyl-CoA hydratase / 3-hydroxybutyryl-CoA epimerase: GO499_10375.
8. 3-Oxotetradecanoyl-CoA <=> Lauroyl-CoA + Acetyl-CoA. Reaction R03858. No gene is listed for this step.
9. Lauroyl-CoA => 2-trans-Dodecenoyl-CoA. Lauroyl-CoA + FAD <=> 2-trans-Dodecenoyl-CoA + FADH2 (R03857, EC 1.3.8.7). Catalysed by acyl-CoA dehydrogenase: GO499_02505, GO499_06425.
10. 2-trans-Dodecenoyl-CoA <=> (S)-3-Hydroxydodecanoyl-CoA. (S)-3-Hydroxydodecanoyl-CoA <=> 2-trans-Dodecenoyl-CoA + H2O (R04170, EC 4.2.1.17). Catalysed by 3-hydroxyacyl-CoA dehydrogenase / enoyl-CoA hydratase / 3-hydroxybutyryl-CoA epimerase: GO499_10375.
11. (S)-3-Hydroxydodecanoyl-CoA <=> 3-Oxododecanoyl-CoA. (S)-3-Hydroxydodecanoyl-CoA + NAD+ <=> 3-Oxododecanoyl-CoA + NADH + H+ (R04741, EC 1.1.1.35). Catalysed by 3-hydroxyacyl-CoA dehydrogenase / enoyl-CoA hydratase / 3-hydroxybutyryl-CoA epimerase: GO499_10375.
12. 3-Oxododecanoyl-CoA <=> Decanoyl-CoA + Acetyl-CoA. Reaction R04742. No gene is listed for this step.
13. Decanoyl-CoA => trans-Dec-2-enoyl-CoA. Decanoyl-CoA + FAD <=> trans-Dec-2-enoyl-CoA + FADH2 (R04754, EC 1.3.8.7). Catalysed by acyl-CoA dehydrogenase: GO499_02505, GO499_06425.
14. trans-Dec-2-enoyl-CoA <=> (S)-Hydroxydecanoyl-CoA. (S)-Hydroxydecanoyl-CoA <=> trans-Dec-2-enoyl-CoA + H2O (R04744, EC 4.2.1.17). Catalysed by 3-hydroxyacyl-CoA dehydrogenase / enoyl-CoA hydratase / 3-hydroxybutyryl-CoA epimerase: GO499_10375.
15. (S)-Hydroxydecanoyl-CoA <=> 3-Oxodecanoyl-CoA. Reaction R04743. No gene is listed for this step.
16. 3-Oxodecanoyl-CoA <=> Octanoyl-CoA + Acetyl-CoA. Reaction R03778. No gene is listed for this step.
17. Octanoyl-CoA => trans-Oct-2-enoyl-CoA. Octanoyl-CoA + FAD <=> trans-Oct-2-enoyl-CoA + FADH2 (R03777, EC 1.3.8.7). Catalysed by acyl-CoA dehydrogenase: GO499_02505, GO499_06425.
18. trans-Oct-2-enoyl-CoA <=> (S)-3-Hydroxyoctanoyl-CoA. (S)-3-Hydroxyoctanoyl-CoA <=> trans-Oct-2-enoyl-CoA + H2O (R04746, EC 4.2.1.17). Catalysed by 3-hydroxyacyl-CoA dehydrogenase / enoyl-CoA hydratase / 3-hydroxybutyryl-CoA epimerase: GO499_10375.
19. (S)-3-Hydroxyoctanoyl-CoA <=> 3-Oxooctanoyl-CoA. (S)-3-Hydroxyoctanoyl-CoA + NAD+ <=> 3-Oxooctanoyl-CoA + NADH + H+ (R04745, EC 1.1.1.35). Catalysed by 3-hydroxyacyl-CoA dehydrogenase / enoyl-CoA hydratase / 3-hydroxybutyryl-CoA epimerase: GO499_10375.
20. 3-Oxooctanoyl-CoA <=> Hexanoyl-CoA + Acetyl-CoA. Reaction R04747. No gene is listed for this step.
21. Hexanoyl-CoA => trans-Hex-2-enoyl-CoA. Hexanoyl-CoA + FAD <=> trans-Hex-2-enoyl-CoA + FADH2 (R04751, EC 1.3.8.7). Catalysed by acyl-CoA dehydrogenase: GO499_02505, GO499_06425.
22. trans-Hex-2-enoyl-CoA <=> (S)-Hydroxyhexanoyl-CoA. (S)-Hydroxyhexanoyl-CoA <=> trans-Hex-2-enoyl-CoA + H2O (R04749, EC 4.2.1.17). Catalysed by 3-hydroxyacyl-CoA dehydrogenase / enoyl-CoA hydratase / 3-hydroxybutyryl-CoA epimerase: GO499_10375.
23. (S)-Hydroxyhexanoyl-CoA <=> 3-Oxohexanoyl-CoA. (S)-Hydroxyhexanoyl-CoA + NAD+ <=> 3-Oxohexanoyl-CoA + NADH + H+ (R04748, EC 1.1.1.35). Catalysed by 3-hydroxyacyl-CoA dehydrogenase / enoyl-CoA hydratase / 3-hydroxybutyryl-CoA epimerase: GO499_10375.
24. 3-Oxohexanoyl-CoA <=> Butanoyl-CoA + Acetyl-CoA. Acetyl-CoA + Butanoyl-CoA <=> CoA + 3-Oxohexanoyl-CoA (R01177, EC 2.3.1.9). Catalysed by acetyl-CoA C-acetyltransferase: GO499_00485, GO499_09065, GO499_10355, GO499_18500.
25. Butanoyl-CoA <=> Crotonoyl-CoA. Butanoyl-CoA + FAD <=> FADH2 + Crotonoyl-CoA (R01175, EC 1.3.8.7). Catalysed by acyl-CoA dehydrogenase: GO499_02505, GO499_06425.
26. Crotonoyl-CoA <=> (S)-3-Hydroxybutanoyl-CoA. (S)-3-Hydroxybutanoyl-CoA <=> Crotonoyl-CoA + H2O (R03026, EC 4.2.1.17). Catalysed by 3-hydroxyacyl-CoA dehydrogenase / enoyl-CoA hydratase / 3-hydroxybutyryl-CoA epimerase: GO499_10375.
27. (S)-3-Hydroxybutanoyl-CoA <=> Acetoacetyl-CoA. (S)-3-Hydroxybutanoyl-CoA + NAD+ <=> Acetoacetyl-CoA + NADH + H+ (R01975, EC 1.1.1.35). Catalysed by 3-hydroxyacyl-CoA dehydrogenase / enoyl-CoA hydratase / 3-hydroxybutyryl-CoA epimerase: GO499_10375.
28. Acetoacetyl-CoA <=> Acetyl-CoA. 2 Acetyl-CoA <=> CoA + Acetoacetyl-CoA (R00238, EC 2.3.1.9). Catalysed by acetyl-CoA C-acetyltransferase: GO499_00485, GO499_09065, GO499_10355, GO499_18500.

Further reactions
* Hexadecanoic acid => Palmitoyl-CoA. ATP + Hexadecanoic acid + CoA <=> AMP + Palmitoyl-CoA + Diphosphate (R01280, EC 6.2.1.3). Catalysed by long-chain-fatty-acid---CoA ligase: GO499_13545.
* Hexadecanoyl-[acp] => 3-Oxostearoyl-[acp]. Hexadecanoyl-[acp] + Malonyl-[acyl-carrier protein] <=> 3-Oxostearoyl-[acp] + Acyl-carrier protein + CO2 (R07762, EC 2.3.1.179, 2.3.1.41). Catalysed by 3-oxoacyl-[acyl-carrier-protein] synthase I: fabB; 3-oxoacyl-[acyl-carrier-protein] synthase II: fabF.
* 3-Oxostearoyl-[acp] => (3R)-3-Hydroxyoctadecanoyl-[acyl-carrier protein]. 3-Oxostearoyl-[acp] + NADPH + H+ <=> (3R)-3-Hydroxyoctadecanoyl-[acyl-carrier protein] + NADP+ (R07763, EC 1.1.1.100). Catalysed by 3-oxoacyl-[acyl-carrier protein] reductase: fabG, GO499_05255, GO499_09480, GO499_14880.
* (3R)-3-Hydroxyoctadecanoyl-[acyl-carrier protein] => (2E)-Octadecenoyl-[acp]. (3R)-3-Hydroxyoctadecanoyl-[acyl-carrier protein] <=> (2E)-Octadecenoyl-[acp] + H2O (R07764, EC 2.3.1.-, 4.2.1.-). Catalysed by 3-hydroxyacyl-[acyl-carrier-protein] dehydratase: fabZ.
* (2E)-Octadecenoyl-[acp] => Octadecanoyl-[acyl-carrier protein]. (2E)-Octadecenoyl-[acp] + NADH + H+ <=> Octadecanoyl-[acyl-carrier protein] + NAD+ (R07765, EC 1.3.1.9). Catalysed by enoyl-[acyl-carrier protein] reductase I: fabI, GO499_18135.

Name of this pathway: Fatty acid metabolism - Algicella marina
KEGG pathway amaq01212
Class: Pathway map

Modules complete in this genome
* beta-Oxidation, acyl-CoA synthesis (M00086)
* Fatty acid biosynthesis, initiation (M00082)
* Fatty acid biosynthesis, elongation (M00083)

Related pathways
* Citrate cycle (TCA cycle)
